Cardiolipin Biosynthesis CL(a-13:0/14:0/i-18:0/25:0) (SMP0675565)

Organism: Rattus norvegicus
Category: Metabolite Pathway / Metabolic
Propagated by homology from SMP0230838

Summary
Cardiolipin (CL) is an important component of the inner mitochondrial membrane where it constitutes about 20% of the total lipid composition. It is essential for the optimal function of numerous enzymes that are involved in mitochondrial energy metabolism (Wikipedia). Cardiolipin biosynthesis occurs mainly in the mitochondria, but there also exists an alternative synthesis route for CDP-diacylglycerol that takes place in the endoplasmic reticulum. This second route may supplement this pathway. All membrane-localized enzymes are coloured dark green in the image. First, dihydroxyacetone phosphate (or glycerone phosphate) from glycolysis is used by the cytosolic enzyme glycerol-3-phosphate dehydrogenase [NAD(+)] to synthesize sn-glycerol 3-phosphate. Second, the mitochondrial outer membrane enzyme glycerol-3-phosphate acyltransferase esterifies an acyl-group to the sn-1 position of sn-glycerol 3-phosphate to form 1-acyl-sn-glycerol 3-phosphate (lysophosphatidic acid or LPA). Third, the enzyme 1-acyl-sn-glycerol-3-phosphate acyltransferase converts LPA into phosphatidic acid (PA or 1,2-diacyl-sn-glycerol 3-phosphate) by esterifying an acyl-group to the sn-2 position of the glycerol backbone. PA is then transferred to the inner mitochondrial membrane to continue cardiolipin synthesis. Fourth, magnesium-dependent phosphatidate cytidylyltransferase catalyzes the conversion of PA into CDP-diacylglycerol. Fifth, CDP-diacylglycerol--glycerol-3-phosphate 3-phosphatidyltransferase synthesizes phosphatidylglycerophosphate (PGP). Sixth, phosphatidylglycerophosphatase and protein-tyrosine phosphatase dephosphorylates PGP to form phosphatidylglycerol (PG). Last, cardiolipin synthase catalyzes the synthesis of cardiolipin by transferring a phosphatidyl group from a second CDP-diacylglycerol to PG. It requires a divalent metal cation cofactor.

References
PMID 15057822, PMID 22673903, PMID 15489334, PMID 15632090